Cobalamin transport and metabolism - Mycobacteroides abscessus subsp. massiliense GO 06
KEGG pathway mmv04980
Organism: Mycobacteroides abscessus subsp. massiliense GO 06 (Prokaryotes > Bacteria > Actinomycetota > Mycobacteroides)
Genes are placed on KEGG's reference pathway by orthology. The organism may not use every step.
Class: Organismal Systems > Digestive system

Interactions and regulation (reference wiring, genes placed by orthology):
  Key: -> activation, -| inhibition, => induced expression, =| repressed expression, --- binding, -+- dissociation, ..> indirect effect, -/- lost interaction, ... state change.
  MYCMA_0781 [MMAB] -> Cob(II)alamin (binding/association)
  Cobamide coenzyme -> MYCMA_1479 [MUT]/MYCMA_1480 [MUT]
  Cobamide coenzyme --- MYCMA_1478 [MMAA]
  MYCMA_1478 [MMAA] --- MYCMA_1479 [MUT]/MYCMA_1480 [MUT]

Genes:
  MYCMA_0781: cob(I)yrinic acid a,c-diamide adenosyltransferase [K00798; EC 2.5.1.17]
  MYCMA_1478: membrane ATPase/protein kinase [K07588; EC 3.6.5.-]
  MYCMA_1479: methylmalonyl-CoA mutase [K01847; EC 5.4.99.2]
  MYCMA_1480: methylmalonyl-CoA mutase [K01847; EC 5.4.99.2]
  metH (MYCMA_1116): B12-dependent methionine synthase [K00548; EC 2.1.1.13]
